L-leucine degradation V (oxidative Stickland reaction) in an organism or community that the file does not name
Subsystem of GCA_003697165.2 (dienerlab/2026_strain_course), a genome-scale metabolic model of an organism or community that the file does not name. It holds 3 reactions and 3 genes.

reaction | equation | compartment | EC | gene rule | PMID
rxn00806_c0: L-Leucine:2-oxoglutarate aminotransferase | 2-Oxoglutarate + L-Leucine <-> L-Glutamate + 4MOP | cytosol | 2.6.1.6, 2.6.1.42 | CP033092_2_2931 or CP033092_2_4223 or CP033092_2_4529 | -
rxn00903_c0: L-Valine:2-oxoglutarate aminotransferase | 2-Oxoglutarate + L-Valine <-> L-Glutamate + 3-Methyl-2-oxobutanoate | cytosol | 2.6.1.6, 2.6.1.42 | CP033092_2_2931 or CP033092_2_4223 or CP033092_2_4529 | -
rxn01575_c0: L-Isoleucine:2-oxoglutarate aminotransferase | 2-Oxoglutarate + L-Isoleucine <-> L-Glutamate + 3MOP | cytosol | 2.6.1.6, 2.6.1.42 | CP033092_2_2931 or CP033092_2_4223 or CP033092_2_4529 | -

Genes: CP033092_2_2931, CP033092_2_4223, CP033092_2_4529